Lysine biosynthesis in Eggerthella lenta DSM 2243
Subsystem of 479437.5 (emmamglass/PATHGENN), a genome-scale metabolic model of Eggerthella lenta DSM 2243. It holds 11 reactions and 20 genes.
The model file names no subsystems; reactions are grouped by the subsystem or pathway that their identifiers have in BiGG, VMH, KEGG or MetaCyc, so a group may be only a fragment of its pathway.
The model names genes by KEGG entries, such as eyy:EGYY_01560. These are probably homologs, not this organism's own genes.

- N-Succinyl-L-2,6-diaminopimelate + H2O <=> Succinate + LL-2,6-Diaminopimelate in the cytosol. N-Succinyl-LL-2,6-diaminoheptanedioate amidohydrolase (EC 3.5.1.18), encoded by eyy:EGYY_01560 or ajo:RZ95_12160 or pws:A7983_01480 or ppar:A8F97_12045.
- LL-2,6-Diaminopimelate <=> meso-2,6-Diaminopimelate in the cytosol. LL-2,6-Diaminoheptanedioate 2-epimerase (EC 5.1.1.7), no gene assigned.
- meso-2,6-Diaminopimelate + UDP-N-acetylmuramoyl-L-alanyl-D-glutamate + ATP => UDP-N-acetylmuramoyl-L-alanyl-D-gamma-glutamyl-meso-2-6-diaminopimelate + ADP + Phosphate + H+ in the cytosol. Udp-N-Acetylmuramoyl-L-Alanyl-D-Glutamate:(L)-Meso-2,6-Diaminoheptanedioate Gamma-Ligase (Adp-Forming) (EC 6.3.2.13), encoded by ele:Elen_2100.
- Ala-Ala + UDP-N-acetylmuramoyl-L-alanyl-D-gamma-glutamyl-meso-2-6-diaminopimelate + ATP <=> ADP + Phosphate + UDP-N-acetylmuramoyl-L-alanyl-D-glutamyl-6-carboxy-L-lysyl-D-alanyl- D-alanine + H+ in the cytosol. UDP-N-acetylmuramoyl-L-alanyl-D-glutamyl-meso-2,6-diaminopimeloyl-D-alanyl-D-alanine synthetase (EC 6.3.2.10, 6.3.2.15), encoded by ele:Elen_2099 or net:Neut_0908 or halk:CUU95_12670.
- H2O + NADP + meso-2,6-Diaminopimelate <=> L-2-Amino-6-oxopimelate + NADPH + NH3 + H+ in the cytosol. meso-2,6-diaminoheptanedioate:NADP+ oxidoreductase (deaminating) (EC 1.4.1.16), encoded by ele:Elen_0753.
- H+ + meso-2,6-Diaminopimelate => L-Lysine + CO2 in the cytosol. DAP-decarboxylase (EC 4.1.1.20), encoded by ele:Elen_2183 or ele:Elen_0279.
- L-2-Aminoadipate + 2-Oxoglutarate <=> 2-Oxoadipate + L-Glutamate in the cytosol. 2-Aminoadipic Aminotransferase (EC 2.6.1.39), encoded by sti:Sthe_2225 or kbs:EPA93_25850 or scd:Spica_0930 or cad:Curi_c14420 or plab:C6361_16920 or mas:Mahau_2250.
- 2-Oxoglutarate + N-Succinyl-L-2,6-diaminopimelate <=> N-Succinyl-L-2-amino-6-oxopimelate + L-Glutamate in the cytosol. N-Succinyl-L-2,6-Diaminoheptanedioate:2-Oxoglutarate Amino-Transferase (EC 2.6.1.17), encoded by ele:Elen_2341.
- H2O + Succinyl-CoA + tetrahydrodipicolinate <=> N-Succinyl-L-2-amino-6-oxopimelate + CoA in the cytosol. Succinyl-Coa:2,3,4,5-Tetrahydropyridine-2,6-Dicarboxylate N-Succinyltransferase (EC 2.3.1.117), no gene assigned.
- tetrahydrodipicolinate + NAD <=> Dihydrodipicolinate + NADH + H+ in the cytosol. (S)-2,3,4,5-tetrahydropyridine-2,6-dicarboxylate:NAD(P)+ oxidoreductase (EC 1.3.1.26), encoded by ele:Elen_1627 or ele:Elen_0454.
- NADP + tetrahydrodipicolinate <=> NADPH + H+ + Dihydrodipicolinate in the cytosol. (S)-2,3,4,5-tetrahydropyridine-2,6-dicarboxylate:NAD(P)+ oxidoreductase (EC 1.3.1.26), encoded by ele:Elen_1627 or ele:Elen_0454.